Lipopolysaccharide biosynthesis in Acinetobacter calcoaceticus NIPH 13
Subsystem of AGORA2 Acinetobacter calcoaceticus NIPH 13, a genome-scale metabolic model of Acinetobacter calcoaceticus NIPH 13, version 2.01. It holds 30 reactions and 19 genes.

1. 3-deoxy-D-manno-octulosonic-acid 8-phosphate synthease, reversible, EC 2.5.1.55
   D-Arabinose 5-phosphate + Water + Phosphoenolpyruvate <=> 3-Deoxy-D-manno-octulosonate 8-phosphate + hydrogenphosphate  (cytosol)
   Genes: F997_RS14410
   MetaNetX MNXR3176

2. 3-deoxy-manno-octulosonate-8-phosphatase, EC 3.1.3.45
   Water + 3-Deoxy-D-manno-octulosonate 8-phosphate => 3-Deoxy-D-manno-2-octulosonate + hydrogenphosphate  (cytosol)
   Genes: F997_RS10565
   MetaNetX MNXR3175

3. 3-deoxy-manno-octulosonate cytidylyltransferase, EC 2.7.7.38
   CTP + 3-Deoxy-D-manno-2-octulosonate => CMP-3-deoxy-D-manno-octulosonate + Diphosphate  (cytosol)
   Genes: (WP_004642625.1 or F997_RS12495) or (F997_RS14795 or WP_003652182.1)
   MetaNetX MNXR69298

4. 3-deoxy-D-manno-octulosonic acid transferase, EC 2.4.99.13
   CMP-3-deoxy-D-manno-octulosonate + KDO-lipid IV(A) <=> CMP + proton + KDO(2)-lipid IV(A)  (cytosol)
   MetaNetX MNXR3620

5. Endotoxin Synthesis (lauroyl transferase), EC 2.3.1.-
   Dodecanoyl-ACP (n-C12:0ACP) + KDO(2)-lipid IV(A) => acyl carrier protein + KDO(2)-lipid IV(A) with laurate  (cytosol)
   Genes: F997_RS10100 or F997_RS06365 or F997_RS17770
   MetaNetX MNXR37169

6. Endotoxin Synthesis (myristoyl transferase), EC 2.3.1.-
   KDO(2)-lipid IV(A) with laurate + Myristoyl-ACP (n-C14:0ACP) => acyl carrier protein + KDO(2)-lipid (A)  (cytosol)
   MetaNetX MNXR26675

7. heptosyltransferase I (LPS core synthesis), EC 2.4.1.-
   ADP-L-glycero-D-manno-heptose + KDO(2)-lipid (A) => ADP + proton + heptosyl-kdo2-lipidA  (cytosol)
   MetaNetX MNXR2941

8. heptosyltransferase II (LPS core synthesis), EC 2.4.1.-
   ADP-L-glycero-D-manno-heptose + heptosyl-kdo2-lipidA => ADP + proton + heptosyl-heptosyl-kdo2-lipidA  (cytosol)
   MetaNetX MNXR2942

9. LPS heptose kinase I (LPS core synthesis), EC 2.7.1.166
   ATP + heptosyl-heptosyl-kdo2-lipidA => ADP + proton + phospho-heptosyl-heptosyl-kdo2-lipidA  (cytosol)
   MetaNetX MNXR69227

10. heptosyltransferase III (LPS core synthesis), EC 2.4.1.-
   ADP-L-glycero-D-manno-heptose + phospho-heptosyl-heptosyl-kdo2-lipidA => ADP + proton + heptosyl-phospho-heptosyl-heptosyl-kdo2-lipidA  (cytosol)
   MetaNetX MNXR83108

11. LPS heptose kinase II (LPS core synthesis), EC 2.7.1.167
   ATP + heptosyl-phospho-heptosyl-heptosyl-kdo2-lipidA => ADP + proton + phospho-heptosyl-phospho-heptosyl-heptosyl-kdo2-lipidA  (cytosol)
   MetaNetX MNXR69228

12. 3-deoxy-D-manno-octulosonic acid transferase III (LPS core biosynthesis), EC 2.4.99.12
   CMP-3-deoxy-D-manno-octulosonate + phospho-heptosyl-phospho-heptosyl-heptosyl-kdo2-lipidA => CMP + proton + kdo-phospho-heptosyl-phospho-heptosyl-heptosyl-kdo2-lipidA  (cytosol)
   MetaNetX MNXR69478

13. rhamnosyltransferase I (LPS core biosynthesis), EC 2.4.1.-
   dTDP-L-rhamnose + kdo-phospho-heptosyl-phospho-heptosyl-heptosyl-kdo2-lipidA => dTDP + proton + inner core oligosaccharide lipid A (E coli)  (cytosol)
   MetaNetX MNXR94267

14. glucosyltransferase I (LPS core synthesis), EC 2.4.1.-
   inner core oligosaccharide lipid A (E coli) + UDPglucose => glucosyl-inner core oligosaccharide lipid A + proton + UDP  (cytosol)
   MetaNetX MNXR94192

15. galactosyltransferase I (LPS core synthesis), EC 2.4.1.-
   glucosyl-inner core oligosaccharide lipid A + UDPglucose => galactosyl-glucosyl-inner core oligosaccharide lipid A + proton + UDP  (cytosol)
   MetaNetX MNXR69104

16. glucosyltransferase II (LPS core synthesis), EC 2.4.1.-
   galactosyl-glucosyl-inner core oligosaccharide lipid A + UDPglucose => glucosyl-galactosyl-glucosyl-inner core oligosaccharide lipid A + proton + UDP  (cytosol)
   MetaNetX MNXR69158

17. glucosyltransferase III (LPS core synthesis), EC 2.4.1.-
   glucosyl-galactosyl-glucosyl-inner core oligosaccharide lipid A + UDPglucose => glucosyl-glucosyl-galactosyl-glucosyl-inner core oligosaccharide lipid A + proton + UDP  (cytosol)
   MetaNetX MNXR69159

18. heptosyltransferase IV (LPS core synthesis), EC 2.4.1.56
   ADP-L-glycero-D-manno-heptose + glucosyl-glucosyl-galactosyl-glucosyl-inner core oligosaccharide lipid A => ADP + core oligosaccharide lipid A + proton  (cytosol)
   MetaNetX MNXR83109

19. 3-deoxy-D-manno-octulosonic acid transferase, EC 2.4.99.12
   CMP-3-deoxy-D-manno-octulosonate + 2,3,23-Tetrakis(beta-hydroxymyristoyl)-D-glucosaminyl-1,6-beta-D-glucosamine 1,4-bisphosphate => CMP + proton + KDO-lipid IV(A)  (cytosol)
   MetaNetX MNXR3619

20. sedoheptulose 7-phosphate isomerase (reversible), EC 5.3.1.-
   Sedoheptulose 7-phosphate <=> D-Glycero-D-manno-heptose 7-phosphate  (cytosol)
   MetaNetX MNXR19002

21. D-glycero-D-manno-heptose 7-phosphate kinase, EC 2.7.1.167, 2.7.7.70
   ATP + D-Glycero-D-manno-heptose 7-phosphate => ADP + D-Glycero-D-manno-heptose 1,7-bisphosphate + proton  (cytosol)
   MetaNetX MNXR58824

22. D-glycero-D-manno-heptose 1,7-bisphosphate phosphatase, EC 3.1.3.82, 3.1.3.83
   D-Glycero-D-manno-heptose 1,7-bisphosphate + Water => D-Glycero-D-manno-heptose 1-phosphate + hydrogenphosphate  (cytosol)
   Genes: WP_004641546.1
   MetaNetX MNXR2786

23. D-glycero-D-manno-hepose 1-phosphate adenyltransferase, EC 2.7.1.167, 2.7.7.70
   ATP + D-Glycero-D-manno-heptose 1-phosphate + proton => ADP-D-glycero-D-manno-heptose + Diphosphate  (cytosol)
   MetaNetX MNXR74523

24. ADP-D-glycero-D-manno-heptose epimerase, EC 5.1.3.20
   ADP-D-glycero-D-manno-heptose => ADP-L-glycero-D-manno-heptose  (cytosol)
   MetaNetX MNXR74422

25. dTDP-4-dehydrorhamnose reductase, reversible, EC 1.1.1.133
   dTDP-4-dehydro-6-deoxy-L-mannose(2-) + proton + Nicotinamide adenine dinucleotide phosphate - reduced <=> dTDP-L-rhamnose + Nicotinamide adenine dinucleotide phosphate  (cytosol)
   MetaNetX MNXR69950

26. UDP-3-O-acetylglucosamine deacetylase, EC 3.5.1.108
   Water + UDP-3-O-(3-hydroxytetradecanoyl)-N-acetylglucosamine => Acetate + UDP-3-O-(3-hydroxytetradecanoyl)-D-glucosamine  (cytosol)
   Genes: lpxC [WP_003654088.1] or F997_RS03345
   MetaNetX MNXR56025

27. UDP-3-O-(3-hydroxymyristoyl)glucosamine acyltransferase, EC 2.3.1.191
   (R)-3-Hydroxytetradecanoyl-[acyl-carrier protein] + UDP-3-O-(3-hydroxytetradecanoyl)-D-glucosamine => acyl carrier protein + proton + UDP-2,3-bis(3-hydroxytetradecanoyl)glucosamine  (cytosol)
   Genes: F997_RS14770
   MetaNetX MNXR38093

28. Lipid A disaccaride synthase, EC 2.4.1.182
   2,3-Bis(3-hydroxytetradecanoyl)-beta-D-glucosaminyl 1-phosphate + UDP-2,3-bis(3-hydroxytetradecanoyl)glucosamine => proton + Lipid A Disaccharide + UDP  (cytosol)
   Genes: WP_004642700.1 or F997_RS12890
   MetaNetX MNXR55674

29. Tetraacyldisaccharide 4kinase, EC 2.7.1.130
   ATP + Lipid A Disaccharide => ADP + proton + 2,3,23-Tetrakis(beta-hydroxymyristoyl)-D-glucosaminyl-1,6-beta-D-glucosamine 1,4-bisphosphate  (cytosol)
   Genes: WP_004642624.1 or F997_RS12490
   MetaNetX MNXR5010

30. UDP-sugar hydrolase, EC 3.6.1.45
   Water + UDP-2,3-bis(3-hydroxytetradecanoyl)glucosamine => 2 proton + 2,3-Bis(3-hydroxytetradecanoyl)-beta-D-glucosaminyl 1-phosphate + UMP  (cytosol)
   Genes: WP_004643256.1 or F997_RS15490
   MetaNetX MNXR5314

Genes: F997_RS10100, F997_RS06365, F997_RS17770, WP_004641546.1, WP_004642625.1, F997_RS12495, F997_RS14795, WP_003652182.1, F997_RS10565, F997_RS14410, WP_004642700.1, F997_RS12890, WP_004642624.1, F997_RS12490, F997_RS14770, lpxC, F997_RS03345, WP_004643256.1, F997_RS15490